Pathway: Quorum sensing - Bacillus licheniformis DSM 13 = ATCC 14580
KEGG pathway bld02024
Organism: Bacillus licheniformis DSM 13 = ATCC 14580 (Prokaryotes > Bacteria > Bacilli > Bacillus)
Genes are placed on KEGG's reference pathway by orthology. The organism may not use every step.
Class: Cellular Processes > Cellular community - prokaryotes

Quorum sensing (QS) is a regulatory system that allows bacteria to share information about cell density and adjust gene expression accordingly. All QS bacteria produce and release chemical signal molecules called autoinducers (AIs) that increase in concentration as a function of cell density. The most commonly studied AIs belong to one of the following three categories: acylated homoserine lactones, also referred to as AI-1, used by Gram-negative bacteria; peptide signals, used by Gram-positive bacteria; and AI-2, used by both Gram-negative and Gram-positive bacteria. QS can be divided into at least 4 steps: production of AIs by the bacterial cell; release of AIs, either actively or passively, into the surrounding environment; recognition of AIs by specific receptors; and leading to changes in gene regulation once they exceed a threshold concentration. The processes controlled by QS include virulence, competence, conjugation, antibiotic production, motility, sporulation, and biofilm formation.

## Interactions and regulation (reference wiring, genes placed by orthology)
luxS is linked to R-THMF (relation type not given).
phrK is linked to rapK via PhrC pentapeptide/PhrF pentapeptide/PhrK pentapeptide.
rapK inhibits comA/BLi04036 [comA].
comA/BLi04036 [comA] induces expression of lchAA, lchAB, lchAC and lchAD.
phrG is linked to rapG via PhrC pentapeptide/PhrF pentapeptide/PhrK pentapeptide.
rapG inhibits comA/BLi04036 [comA] and degU.
BLi02225 [phrE] is linked to BLi00936 [rapE] via PhrC pentapeptide/PhrF pentapeptide/PhrK pentapeptide.
BLi00936 [rapE] inhibits spo0F by dephosphorylation.
spo0F activates spo0A by phosphorylation.
rapH inhibits comA/BLi04036 [comA] and degU.
rapH inhibits spo0F by dephosphorylation.
rapA2/BLi03160 [rapA] inhibits spo0F by dephosphorylation.
spo0B activates spo0A by phosphorylation.
spaK activates spaR by phosphorylation.
spaR induces expression of lanP, spaK, spaR, BLi00312 [nisF], BLi00313 [nisE] and BLi00314 [nisG].

## Genes
luxS (BLi03209): S-ribosylhomocysteine lyase LuxS [K07173; EC 4.4.1.21]
hfq (BLi01962): RNA chaperone Hfq [K03666]
trpE (BLi02403): anthranilate synthase component I TrpE [K01657; EC 4.1.3.27]
BLi00185: phenazine biosynthesis protein [K06998; EC 5.3.3.17]
BLi00397: putative spermidine/putrescine ABC transporter solute-binding protein [K02055]
BLi00400: putative spermidine/putrescine ABC transporter permease [K02053]
BLi00399: putative spermidine/putrescine ABC transporter permease [K02054]
BLi00398: putative spermidine/putrescine ABC transporter ATP-binding protein [K02052]
pel (BLi01404): pectate lyase C [K01728; EC 4.2.2.2]
pelA (BLi04129): pectate lyase PelA [K01728; EC 4.2.2.2]
lcfB (BLi01103): long-chain-fatty-acid--CoA ligase LcfB [K01897; EC 6.2.1.3]
lcfA (BLi03003): long-chain-fatty-acid--CoA ligase LcfA [K01897; EC 6.2.1.3]
gmuG (BLi00735): mannan endo-1,4-beta-mannosidase GmuG [K01218; EC 3.2.1.78]
ribD (BLi02475): bifunctional diaminohydroxyphosphoribosylaminopyrimidine deaminase/5-amino-6-(5-phosphoribosylamino)uracil reductase RibD [K11752; EC 3.5.4.26, 1.1.1.193]
BLi01975: putative transmembrane protein [K09936]
BLi01976: putative transmembrane protein [K09936]
oppA (BLi01232): oligopeptide ABC transporter oligopeptide-binding protein OppA [K15580]
oppB (BLi01233): oligopeptide ABC transporter permease OppB [K15581]
oppC (BLi01234): oligopeptide ABC transporter permease OppC [K15582]
oppD (BLi01235): oligopeptide ABC transporter ATP-binding protein OppD [K15583]
oppF (BLi01236): oligopeptide ABC transporter ATP-binding protein OppF [K10823]
BLi00894: dipeptide/oligopeptide ABC transporter solute-binding protein [K02035]
appA1 (BLi01226): oligopeptide ABC transporter substrate-binding protein [K02035]
BLi02527: putative oligopeptide ABC transporter solute-binding protein [K02035]
BLi00895: dipeptide/oligopeptide ABC transporter permease [K02033]
appB1 (BLi01227): oligopeptide ABC transporter permease [K02033]
BLi02528: putative oligopeptide ABC transporter permease [K02033]
BLi00896: dipeptide/oligopeptide ABC transporter permease [K02034]
appC1 (BLi01228): oligopeptide ABC transporter permease [K02034]
BLi02529: putative oligopeptide ABC transporter permease [K02034]
BLi00892: dipeptide/oligopeptide ABC transporter ATP-binding protein [K02031]
appD1 (BLi01224): oligopeptide ABC transporter ATP-binding protein [K02031]
BLi02530: putative oligopeptide ABC transporter ATP-binding protein [K02031]
BLi00893: dipeptide/oligopeptide ABC transporter ATP-binding protein [K02032]
appF1 (BLi01225): oligopeptide ABC transporter ATP-binding protein [K02032]
ykfD (BLi01400): putative dipeptide ABC transporter ATP-binding protein YkfD [K02032]
BLi02531: putative oligopeptide ABC transporter ATP-binding protein [K02032]
yqjG (BLi02570): membrane protein translocase YqjG [K03217]
spoIIIJ (BLi04377): membrane protein translocase SpoIIIJ [K03217]
mpr (BLi00340): glutamyl endopeptidase Mpr [K01318; EC 3.4.21.19]
comX (BLi03358): competence pheromone precursor ComX [K02253]
comQ (BLi03359): terpenoid synthase ComQ [K02251]
comA (BLi03353): two-component response regulator ComA [K07691]
BLi04036: HTH-type transcriptional regulator [K07691]
comK (BLi01119): competence transcription factor ComK [K02250]
lchAA (BLi00401): lichenysin synthase LchAA [K15654]
lchAB (BLi00402): lichenysin synthase LchAB [K15655]
lchAC (BLi00403): lichenysin synthase LchAC [K15656]
lchAD (BLi00404): lichenysin synthase LchAD [K15657]
phrK (BLi05046): response regulator aspartate phosphatase RapK regulator PhrK [K06358]
phrG (BLi05047): response regulator aspartate phosphatase RapG regulator PhrG [K06356]
BLi02225: hypothetical protein [K06354]
secDF (BLi02891): protein-export membrane protein SecDF [K12257]
secE (BLi00118): preprotein translocase subunit SecE [K03073]
secG (BLi03643): preprotein translocase subunit SecG [K03075]
secY (BLi00153): preprotein translocase subunit SecY [K03076]
yrbF (BLi02896): preprotein translocase subunit YrbF [K03210]
secA (BLi03773): preprotein translocase subunit SecA [K03070; EC 7.4.2.8]
ftsY (BLi01816): cell division protein FtsY [K03110]
ffh (BLi01818): signal recognition particle protein Ffh [K03106; EC 3.6.5.4]
rapK (BLi00751): response regulator aspartate phosphatase RapK [K06369; EC 3.1.-.-]
rapG (BLi01137): putative TPR regulator RapG [K06365; EC 3.1.-.-]
rapH (BLi01578): response regulator aspartate phosphatase RapH [K06366; EC 3.1.-.-]
rapA2 (BLi02480): response regulator aspartate phosphatase RapA [K06359; EC 3.1.-.-]
BLi03160: response regulator aspartate phosphatase [K06359; EC 3.1.-.-]
BLi00936: putative TPR regulator [K06363; EC 3.1.-.-]
degU (BLi03793): two-component response regulator DegU [K07692]
spo0F (BLi03961): phosphotransferase Spo0F [K02490]
spo0B (BLi02920): sporulation initiation phosphotransferase Spo0B [K06375; EC 2.7.-.-]
spo0A (BLi02593): phosphorelay regulator Spo0A [K07699]
lanP (BLi04124): peptidase LanP [K20486; EC 3.4.21.-]
spaK (BLi00316): two-component sensor histidine kinase SpaK [K20487; EC 2.7.13.3]
spaR (BLi00315): two-component response regulator SpaR [K20488]
BLi00312: antimicrobial peptide ABC exporter ATP-binding protein [K20490]
BLi00313: antimicrobial peptide ABC transporter permease [K20491]
BLi00314: antimicrobial peptide ABC transporter permease [K20492]
